Pathway: Metabolic pathways - Intestinibacillus sp. NTUH-41-i26 (part 4 of 5)
KEGG pathway int01100
Organism: Intestinibacillus sp. NTUH-41-i26 (Prokaryotes > Bacteria > Clostridia > Intestinibacillus)
The steps and any description are KEGG's general ones. This genome's genes are matched to them by orthology.

## Further reactions
- Propanoyl-CoA <=> Propenoyl-CoA. Electron-transferring flavoprotein + Propanoyl-CoA <=> Reduced electron-transferring flavoprotein + Propenoyl-CoA (R04432, EC 1.3.8.1). Catalysed by butyryl-CoA dehydrogenase: RX717_01800, RX717_03470, RX717_03510, RX717_13140.
- Pantothenate <=> D-4'-Phosphopantothenate. ATP + Pantothenate <=> ADP + D-4'-Phosphopantothenate (R03018, EC 2.7.1.33). Catalysed by type III pantothenate kinase: RX717_09535, RX717_09565.
- Dephospho-CoA <=> CoA. ATP + Dephospho-CoA <=> ADP + CoA (R00130, EC 2.7.1.24). Catalysed by dephospho-CoA kinase: coaE (RX717_00510).
- GTP <=> (8S)-3',8-Cyclo-7,8-dihydroguanosine 5'-triphosphate. GTP + S-Adenosyl-L-methionine + Reduced acceptor <=> (8S)-3',8-Cyclo-7,8-dihydroguanosine 5'-triphosphate + 5'-Deoxyadenosine + L-Methionine + Acceptor (R09394, EC 4.1.99.22). Catalysed by GTP 3',8-cyclase: moaA (RX717_07435).
- (8S)-3',8-Cyclo-7,8-dihydroguanosine 5'-triphosphate <=> Precursor Z. (8S)-3',8-Cyclo-7,8-dihydroguanosine 5'-triphosphate + H2O <=> Precursor Z + Diphosphate (R11372, EC 4.6.1.17). Catalysed by cyclic pyranopterin monophosphate synthase: moaC (RX717_07440).
- Molybdopterin <=> Adenylated molybdopterin. ATP + Molybdopterin <=> Diphosphate + Adenylated molybdopterin (R09726, EC 2.7.7.75). Catalysed by molybdopterin adenylyltransferase: RX717_07430.
- L-Serine <=> Pyruvate. L-Serine <=> Pyruvate + Ammonia (R00220, EC 4.3.1.19). Catalysed by threonine dehydratase: ilvA.
- 8-Amino-7-(carboxyamino)nonanoate <=> Dethiobiotin. 8-Amino-7-(carboxyamino)nonanoate + ATP <=> Dethiobiotin + ADP + Orthophosphate (R12934, EC 6.3.3.3). Catalysed by dethiobiotin synthetase: bioD.
- D-Glucose 1-phosphate <=> dTDP-glucose. dTTP + D-Glucose 1-phosphate <=> Diphosphate + dTDP-glucose (R02328, EC 2.7.7.24). Catalysed by glucose-1-phosphate thymidylyltransferase: rfbA (RX717_13160).
- Decaprenol phosphate + UDP-N-acetyl-D-glucosamine <=> GlcNAc-pyrophosphoryldecaprenol. UDP-N-acetyl-D-glucosamine + Decaprenol phosphate <=> UMP + GlcNAc-pyrophosphoryldecaprenol (R12075, EC 2.7.8.35). Catalysed by UDP-GlcNAc:undecaprenyl-phosphate/decaprenyl-phosphate GlcNAc-1-phosphate transferase: RX717_08560.
- 3'-Phosphoadenylyl sulfate <=> Sulfite. Thioredoxin + 3'-Phosphoadenylyl sulfate <=> Thioredoxin disulfide + Sulfite + Adenosine 3',5'-bisphosphate (R02021, EC 1.8.4.8). Catalysed by phosphoadenosine phosphosulfate reductase: RX717_05215.
- dTDP-4-dehydro-beta-L-rhamnose <=> dTDP-L-rhamnose. dTDP-L-rhamnose + NADP+ <=> dTDP-4-dehydro-beta-L-rhamnose + NADPH + H+ (R02777, EC 1.1.1.133). Catalysed by dTDP-4-dehydrorhamnose reductase: rfbD (RX717_01445).
- (S)-1-Pyrroline-5-carboxylate <=> L-Proline. L-Proline + NAD+ <=> (S)-1-Pyrroline-5-carboxylate + NADH + H+ (R01248, EC 1.5.1.2). Catalysed by pyrroline-5-carboxylate reductase: proC.
- Sedoheptulose 7-phosphate <=> D-glycero-alpha-D-manno-Heptose 7-phosphate (R09769, EC 5.3.1.28). Catalysed by D-sedoheptulose 7-phosphate isomerase: RX717_11990.
- 4-Aminobutanoate <=> Succinate semialdehyde. 4-Aminobutanoate + 2-Oxoglutarate <=> Succinate semialdehyde + L-Glutamate (R01648, EC 2.6.1.19). Catalysed by 4-aminobutyrate aminotransferase: RX717_02740.
- alpha-D-Glucose 6-phosphate <=> D-Glucose 1-phosphate. D-Glucose 1-phosphate <=> alpha-D-Glucose 6-phosphate (R00959, EC 5.4.2.2). Catalysed by phosphoglucomutase: RX717_00345.
- Benzyl alcohol <=> Benzaldehyde. Benzyl alcohol + NAD+ <=> Benzaldehyde + NADH + H+ (R01763, EC 1.1.1.90). Catalysed by aryl-alcohol dehydrogenase: RX717_01945, RX717_03450.
- Phosphatidate <=> CDP-diacylglycerol. CTP + Phosphatidate <=> Diphosphate + CDP-diacylglycerol (R01799, EC 2.7.7.41). Catalysed by phosphatidate cytidylyltransferase: RX717_06550.
- L-Arogenate <=> L-Phenylalanine. L-Arogenate <=> L-Phenylalanine + H2O + CO2 (R00691, EC 4.2.1.51). Catalysed by chorismate mutase / prephenate dehydratase: pheA.
- Ubiquinone + NADH + H+ => Ubiquinol + NAD+. Ubiquinone + NADH + H+ + 4 H+ <=> Ubiquinol + NAD+ + 4 H+ (R11945, EC 7.1.1.2). Catalysed by NADH-quinone oxidoreductase subunit G: RX717_04870.
- D-Ribose 5-phosphate <=> 5-Phospho-alpha-D-ribose 1-diphosphate. ATP + D-Ribose 5-phosphate <=> AMP + 5-Phospho-alpha-D-ribose 1-diphosphate (R01049, EC 2.7.6.1). Catalysed by ribose-phosphate pyrophosphokinase: RX717_02525.
- Sulfoacetaldehyde <=> 2-Hydroxyethanesulfonate. 2-Hydroxyethanesulfonate + NAD+ <=> Sulfoacetaldehyde + NADH + H+ (R13009, EC 1.1.1.433). Catalysed by sulfoacetaldehyde reductase (NADH): RX717_02205.
- Malonyl-[acyl-carrier protein] + Hexadecanoyl-[acp] <=> 3-Oxostearoyl-[acp]. Hexadecanoyl-[acp] + Malonyl-[acyl-carrier protein] <=> 3-Oxostearoyl-[acp] + Acyl-carrier protein + CO2 (R07762, EC 2.3.1.179). Catalysed by 3-oxoacyl-[acyl-carrier-protein] synthase II: fabF.
- 3-Oxostearoyl-[acp] <=> (3R)-3-Hydroxyoctadecanoyl-[acyl-carrier protein]. 3-Oxostearoyl-[acp] + NADPH + H+ <=> (3R)-3-Hydroxyoctadecanoyl-[acyl-carrier protein] + NADP+ (R07763, EC 1.1.1.100). Catalysed by 3-oxoacyl-[acyl-carrier protein] reductase: fabG, RX717_09980.
- (3R)-3-Hydroxyoctadecanoyl-[acyl-carrier protein] <=> (2E)-Octadecenoyl-[acp]. (3R)-3-Hydroxyoctadecanoyl-[acyl-carrier protein] <=> (2E)-Octadecenoyl-[acp] + H2O (R07764, EC 2.3.1.-, 4.2.1.-). Catalysed by 3-hydroxyacyl-[acyl-carrier-protein] dehydratase: fabZ.
- (2E)-Octadecenoyl-[acp] <=> Octadecanoyl-[acyl-carrier protein]. (2E)-Octadecenoyl-[acp] + NADH + H+ <=> Octadecanoyl-[acyl-carrier protein] + NAD+ (R07765, EC 1.3.1.9). Catalysed by enoyl-[acyl-carrier protein] reductase II: fabK.
- Retinol <=> Retinal. Retinol + NAD+ <=> Retinal + NADH + H+ (R02124, EC 1.1.1.1). Catalysed by alcohol dehydrogenase: RX717_00455.
- CoA <=> Acyl-carrier protein. CoA + Apo-[acyl-carrier protein] <=> Adenosine 3',5'-bisphosphate + Acyl-carrier protein (R01625, EC 2.7.8.-). Catalysed by 4'-phosphopantetheinyl transferase: RX717_03555.
- Pantetheine 4'-phosphate <=> Dephospho-CoA. Dephospho-CoA + H2O <=> Pantetheine 4'-phosphate + AMP (R03036, EC 3.6.1.9). Catalysed by nucleoside triphosphate diphosphatase: mazG (RX717_09650).
- Acetoacetyl-CoA <=> (S)-3-Hydroxybutanoyl-CoA. (S)-3-Hydroxybutanoyl-CoA + NADP+ <=> Acetoacetyl-CoA + NADPH + H+ (R01976, EC 1.1.1.157). Catalysed by 3-hydroxybutyryl-CoA dehydrogenase: RX717_03910, RX717_14015.
- 3-Oxopropanoate <=> beta-Alanine. beta-Alanine + 2-Oxoglutarate <=> 3-Oxopropanoate + L-Glutamate (R00908, EC 2.6.1.19). Catalysed by 4-aminobutyrate aminotransferase: RX717_02740.
- Propanoyl-CoA <=> Propanoyl phosphate. Propanoyl-CoA + Orthophosphate <=> Propanoyl phosphate + CoA (R00921, EC 2.3.1.8). Catalysed by phosphate acetyltransferase: pta.
- L-Glutamate <=> L-Glutamine. L-Glutamine + H2O <=> L-Glutamate + Ammonia (R00256, EC 6.3.5.5). Catalysed by carbamoyl-phosphate synthase large subunit: carB; carbamoyl-phosphate synthase small subunit: RX717_15330.
- L-Glutamate <=> D-Glutamate (R00260, EC 5.1.1.3). Catalysed by glutamate racemase: murI (RX717_13820).
- 2-Oxoglutarate <=> L-Glutamate. 2 L-Glutamate + NADP+ <=> L-Glutamine + 2-Oxoglutarate + NADPH + H+ (R00114, EC 1.4.1.13). Catalysed by glutamate synthase (NADPH) small chain: gltA.
- (4R)-4-Hydroxy-2-oxoglutarate <=> L-erythro-4-Hydroxyglutamate. L-erythro-4-Hydroxyglutamate + 2-Oxoglutarate <=> (4R)-4-Hydroxy-2-oxoglutarate + L-Glutamate (R05052, EC 2.6.1.1). Catalysed by aspartate aminotransferase: RX717_02705; aspartate aminotransferase: RX717_05950.
- (4R)-4-Hydroxy-2-oxoglutarate <=> L-erythro-4-Hydroxyglutamate. D-Aspartate + (4R)-4-Hydroxy-2-oxoglutarate <=> Oxaloacetate + L-erythro-4-Hydroxyglutamate (R05053, EC 2.6.1.21). Catalysed by D-alanine transaminase: RX717_05500.
- Pyridoxine <=> Pyridoxine phosphate. ATP + Pyridoxine <=> ADP + Pyridoxine phosphate (R01909, EC 2.7.1.35). Catalysed by pyridoxine kinase: RX717_10575.
- Hydroxypyruvate <=> 2-Hydroxy-3-oxopropanoate (R01394, EC 5.3.1.22). Catalysed by hydroxypyruvate isomerase: RX717_06445.
- Glycine <=> L-Threonine. L-Threonine <=> Glycine + Acetaldehyde (R00751, EC 4.1.2.48). Catalysed by threonine aldolase: RX717_14300.
- Acetaldehyde <=> Phosphonoacetaldehyde. Phosphonoacetaldehyde + H2O <=> Acetaldehyde + Orthophosphate (R00747, EC 3.11.1.1). Catalysed by phosphonoacetaldehyde hydrolase: RX717_05340.
- (S)-Lactate <=> Lactoyl-CoA. Lactoyl-CoA + Propanoate <=> (S)-Lactate + Propanoyl-CoA (R01449, EC 2.8.3.1). Catalysed by propionate CoA-transferase: RX717_03925.
- (S)-Lactate <=> (R)-Lactate (R01450, EC 5.1.2.1). Catalysed by lactate racemase: larA (RX717_01470).
- Pyruvate <=> Acetyl-CoA. Acetyl-CoA + Formate <=> CoA + Pyruvate (R00212, EC 2.3.1.54). Catalysed by formate C-acetyltransferase: pflB (RX717_00785).
- Pyruvate <=> (S)-Lactate. (S)-Lactate + NAD+ <=> Pyruvate + NADH + H+ (R00703, EC 1.1.1.27). Catalysed by L-lactate dehydrogenase: RX717_08260.
- L-Cysteate <=> 3-Sulfopyruvate. L-Cysteate + 2-Oxoglutarate <=> 3-Sulfopyruvate + L-Glutamate (R02433, EC 2.6.1.1). Catalysed by aspartate aminotransferase: RX717_02705; aspartate aminotransferase: RX717_05950.
- Pyruvate <=> D-Alanine. D-Alanine + 2-Oxoglutarate <=> Pyruvate + D-Glutamate (R01148, EC 2.6.1.21). Catalysed by D-alanine transaminase: RX717_05500.
- D-Alanine <=> D-Alanyl-D-alanine. ATP + 2 D-Alanine <=> ADP + Orthophosphate + D-Alanyl-D-alanine (R01150, EC 6.3.2.4). Catalysed by D-alanine-D-alanine ligase: RX717_13825.
- Pyruvate <=> D-Alanine. D-Amino acid + Pyruvate <=> 2-Oxo acid + D-Alanine (R01344, EC 2.6.1.21). Catalysed by D-alanine transaminase: RX717_05500.
- 3-Sulfinylpyruvate <=> 3-Sulfino-L-alanine. 3-Sulfino-L-alanine + 2-Oxoglutarate <=> 3-Sulfinylpyruvate + L-Glutamate (R02619, EC 2.6.1.1). Catalysed by aspartate aminotransferase: RX717_02705; aspartate aminotransferase: RX717_05950.
- L-Cysteine + [Enzyme]-cysteine <=> [Enzyme]-S-sulfanylcysteine. [Enzyme]-cysteine + L-Cysteine <=> [Enzyme]-S-sulfanylcysteine + L-Alanine (R07460, EC 2.8.1.7). Catalysed by cysteine desulfurase: RX717_00740, RX717_14785.
- Mercaptopyruvate <=> L-Cysteine. L-Cysteine + 2-Oxoglutarate <=> Mercaptopyruvate + Glutamate (R00896, EC 2.6.1.1). Catalysed by aspartate aminotransferase: RX717_02705; aspartate aminotransferase: RX717_05950.
- Phosphoenolpyruvate <=> Pyruvate. Nucleoside triphosphate + Pyruvate <=> NDP + Phosphoenolpyruvate (R02320, EC 2.7.1.40). Catalysed by pyruvate kinase: pyk.
- Oxaloacetate <=> Pyruvate. Oxaloacetate + 2 Sodium cation <=> Pyruvate + CO2 + 2 Sodium cation (R12212, EC 7.2.4.2). Catalysed by oxaloacetate decarboxylase (Na+ extruding) subunit alpha: RX717_03865; carboxybiotin decarboxylase: RX717_03880, RX717_15125.
- 5'-Methylthioadenosine <=> 5'-S-Methyl-5'-thioinosine. 5'-Methylthioadenosine + H2O <=> 5'-S-Methyl-5'-thioinosine + Ammonia (R09660, EC 3.5.4.31). Catalysed by 5-methylthioadenosine/S-adenosylhomocysteine deaminase: RX717_07390.
- Succinate semialdehyde <=> 2,4-Dihydroxyhept-2-enedioate. Succinate semialdehyde + Pyruvate <=> 2,4-Dihydroxyhept-2-enedioate (R01647, EC 4.1.2.52). Catalysed by 4-hydroxy-2-oxoheptanedioate aldolase: RX717_10795, RX717_14055.
- 4-Hydroxybutanoic acid <=> Succinate semialdehyde. 4-Hydroxybutanoic acid + NAD+ <=> Succinate semialdehyde + NADH + H+ (R01644, EC 1.1.1.61). Catalysed by 4-hydroxybutyrate dehydrogenase: RX717_00900, RX717_03940, RX717_07990.
- 4-Hydroxybutanoic acid <=> 4-Hydroxybutyryl-CoA. 4-Hydroxybutanoic acid + Acetyl-CoA <=> 4-Hydroxybutyryl-CoA + Acetate (R05336, EC 2.8.3.-). Catalysed by 4-hydroxybutyrate CoA-transferase: RX717_00830, RX717_10070.
- 2-Methylpropanoyl-CoA <=> 2-Methylprop-2-enoyl-CoA. 2-Methylpropanoyl-CoA + Acceptor <=> 2-Methylprop-2-enoyl-CoA + Reduced acceptor (R02661, EC 1.3.8.1, 1.3.8.7). Catalysed by butyryl-CoA dehydrogenase: RX717_01800, RX717_03470, RX717_03510, RX717_13140; acyl-CoA dehydrogenase: RX717_01285.
- (S)-3-Hydroxyisobutyrate <=> (S)-Methylmalonate semialdehyde. (S)-3-Hydroxyisobutyrate + NAD+ <=> (S)-Methylmalonate semialdehyde + NADH + H+ (R05066, EC 1.1.1.31). Catalysed by 3-hydroxyisobutyrate dehydrogenase: RX717_02080, RX717_06790.
- D-Phenylalanine <=> Phenylpyruvate. D-Phenylalanine + 2-Oxoglutarate <=> Phenylpyruvate + D-Glutamate (R01582, EC 2.6.1.21). Catalysed by D-alanine transaminase: RX717_05500.
- Glycerone phosphate <=> Methylglyoxal. Glycerone phosphate <=> Methylglyoxal + Orthophosphate (R01016, EC 4.2.3.3). Catalysed by methylglyoxal synthase: RX717_04645.
- D-Fructose 6-phosphate <=> D-Fructose 1,6-bisphosphate. Diphosphate + D-Fructose 6-phosphate <=> Orthophosphate + D-Fructose 1,6-bisphosphate (R00764, EC 2.7.1.90). Catalysed by ATP-dependent phosphofructokinase / diphosphate-dependent phosphofructokinase: RX717_00790, RX717_07265.
- GTP <=> GMP. GTP + H2O <=> GMP + Diphosphate (R00426, EC 3.6.1.9). Catalysed by nucleoside triphosphate diphosphatase: mazG.
- GTP <=> Guanosine 3'-diphosphate 5'-triphosphate. ATP + GTP <=> AMP + Guanosine 3'-diphosphate 5'-triphosphate (R00429, EC 2.7.6.5). Catalysed by GTP diphosphokinase / guanosine-3',5'-bis(diphosphate) 3'-diphosphatase: RX717_09685; GTP pyrophosphokinase: RX717_11655.
- Guanosine 3',5'-bis(diphosphate) <=> GDP. Guanosine 3',5'-bis(diphosphate) + H2O <=> GDP + Diphosphate (R00336, EC 3.1.7.2). Catalysed by GTP diphosphokinase / guanosine-3',5'-bis(diphosphate) 3'-diphosphatase: RX717_09685.
- GDP <=> GTP. GTP + Pyruvate <=> GDP + Phosphoenolpyruvate (R00430, EC 2.7.1.40). Catalysed by pyruvate kinase: pyk.
- Guanine <=> GMP. GMP + Diphosphate <=> Guanine + 5-Phospho-alpha-D-ribose 1-diphosphate (R01229, EC 2.4.2.8). Catalysed by hypoxanthine phosphoribosyltransferase: hpt (RX717_08130).
- Xanthine <=> Xanthosine 5'-phosphate. Xanthosine 5'-phosphate + Diphosphate <=> Xanthine + 5-Phospho-alpha-D-ribose 1-diphosphate (R02142, EC 2.4.2.8). Catalysed by hypoxanthine phosphoribosyltransferase: hpt.
- Xanthosine 5'-phosphate <=> Xanthosine. Xanthosine 5'-phosphate + H2O <=> Xanthosine + Orthophosphate (R02719, EC 3.1.3.5). Catalysed by 5'-nucleotidase: RX717_14200.
- Xanthosine <=> Xanthine. Xanthosine + Orthophosphate <=> Xanthine + alpha-D-Ribose 1-phosphate (R02297, EC 2.4.2.1). Catalysed by purine-nucleoside phosphorylase: RX717_07395.
- dGTP <=> dGMP. dGTP + H2O <=> dGMP + Diphosphate (R01855, EC 3.6.1.-). Catalysed by XTP/dITP diphosphohydrolase: rdgB (RX717_05880).
- dGTP <=> Deoxyguanosine. dGTP + H2O <=> Deoxyguanosine + Triphosphate (R01856, EC 3.1.5.1). Catalysed by dGTPase: RX717_10385.
- Deoxyguanosine <=> dGMP. dGMP + H2O <=> Deoxyguanosine + Orthophosphate (R01968, EC 3.1.3.5). Catalysed by 5'-nucleotidase: RX717_14200.
- Deoxyguanosine <=> Guanine. Deoxyguanosine + Orthophosphate <=> Guanine + 2-Deoxy-D-ribose 1-phosphate (R01969, EC 2.4.2.1). Catalysed by purine-nucleoside phosphorylase: RX717_07395.
- GTP <=> dGTP. GTP + Formate <=> dGTP + CO2 + H2O (R11633, EC 1.1.98.6). Catalysed by ribonucleoside-triphosphate reductase (formate): nrdD (RX717_07730), RX717_11205.
- Folinic acid <=> 5,10-Methenyltetrahydrofolate. ATP + Folinic acid + H+ <=> ADP + Orthophosphate + 5,10-Methenyltetrahydrofolate (R02301, EC 6.3.3.2). Catalysed by 5-formyltetrahydrofolate cyclo-ligase: RX717_08585.
- Tetrahydrofolate <=> 10-Formyltetrahydrofolate. L-Methionyl-tRNA + 10-Formyltetrahydrofolate <=> Tetrahydrofolate + N-Formylmethionyl-tRNA (R03940, EC 2.1.2.9). Catalysed by methionyl-tRNA formyltransferase: fmt (RX717_02665).
- Tetrahydrofolate <=> 5,10-Methenyltetrahydrofolate. 5'-Phosphoribosylglycinamide + 5,10-Methenyltetrahydrofolate + H2O <=> 5'-Phosphoribosyl-N-formylglycinamide + Tetrahydrofolate (R04326, EC 2.1.2.2). Catalysed by phosphoribosylglycinamide formyltransferase 1: purN.
- L-Methionine <=> Methanethiol. O-Acetyl-L-homoserine + Methanethiol <=> L-Methionine + Acetate (R00651, EC 2.5.1.49). Catalysed by O-acetylhomoserine (thiol)-lyase: RX717_04115, RX717_06200.
- Adenosine <=> Adenine. Adenosine + Orthophosphate <=> Adenine + alpha-D-Ribose 1-phosphate (R01561, EC 2.4.2.1). Catalysed by purine-nucleoside phosphorylase: RX717_07395; purine-nucleoside/S-methyl-5'-thioadenosine phosphorylase / adenosine deaminase: RX717_15200.
- AMP <=> Adenine. AMP + Diphosphate <=> Adenine + 5-Phospho-alpha-D-ribose 1-diphosphate (R00190, EC 2.4.2.7). Catalysed by adenine phosphoribosyltransferase: RX717_12355.
- ATP <=> AMP. ATP + H2O <=> AMP + Diphosphate (R00087, EC 3.6.1.9). Catalysed by nucleoside triphosphate diphosphatase: mazG.
- dATP <=> dADP. dATP + Pyruvate <=> dADP + Phosphoenolpyruvate (R01138, EC 2.7.1.40). Catalysed by pyruvate kinase: pyk.
- dADP <=> dAMP. ATP + dAMP <=> ADP + dADP (R01547, EC 2.7.4.3). Catalysed by adenylate kinase: RX717_13445.
- dAMP <=> Deoxyadenosine. dAMP + H2O <=> Deoxyadenosine + Orthophosphate (R02088, EC 3.1.3.5). Catalysed by 5'-nucleotidase: RX717_14200.
- Deoxyadenosine <=> Adenine. Deoxyadenosine + Orthophosphate <=> Adenine + 2-Deoxy-D-ribose 1-phosphate (R02557, EC 2.4.2.1). Catalysed by purine-nucleoside phosphorylase: RX717_07395.
- ATP <=> dATP. ATP + Formate <=> dATP + CO2 + H2O (R11634, EC 1.1.98.6). Catalysed by ribonucleoside-triphosphate reductase (formate): nrdD, RX717_11205.
- Cob(I)yrinate a,c diamide <=> Adenosyl cobyrinate a,c diamide. Cob(I)yrinate a,c diamide + ATP <=> Adenosyl cobyrinate a,c diamide + Triphosphate (R05220, EC 2.5.1.17). Catalysed by cob(I)alamin adenosyltransferase: RX717_13605.
- 1-(5'-Phosphoribosyl)-5-amino-4-imidazolecarboxamide <=> 5-Amino-4-imidazolecarboxyamide. 1-(5'-Phosphoribosyl)-5-amino-4-imidazolecarboxamide + Diphosphate <=> 5-Amino-4-imidazolecarboxyamide + 5-Phospho-alpha-D-ribose 1-diphosphate (R04378, EC 2.4.2.7). Catalysed by adenine phosphoribosyltransferase: RX717_12355.
- Hypoxanthine <=> Deoxyinosine. Deoxyinosine + Orthophosphate <=> Hypoxanthine + 2-Deoxy-D-ribose 1-phosphate (R02748, EC 2.4.2.1). Catalysed by purine-nucleoside phosphorylase: RX717_07395.
- IMP <=> Hypoxanthine. IMP + Diphosphate <=> Hypoxanthine + 5-Phospho-alpha-D-ribose 1-diphosphate (R01132, EC 2.4.2.8). Catalysed by hypoxanthine phosphoribosyltransferase: hpt.
- Dimethylallyl diphosphate <=> tRNA containing 6-isopentenyladenosine. Dimethylallyl diphosphate + tRNA adenine <=> Diphosphate + tRNA containing 6-isopentenyladenosine (R01122, EC 2.5.1.75). Catalysed by tRNA dimethylallyltransferase: miaA (RX717_07870).
- 2-Oxobutanoate <=> Propanoyl-CoA. 2-Oxobutanoate + CoA <=> Propanoyl-CoA + Formate (R06987, EC 2.3.1.54). Catalysed by formate C-acetyltransferase: pflB.
- D-Fructose <=> D-Fructose 6-phosphate. ATP + D-Fructose <=> ADP + D-Fructose 6-phosphate (R00760, EC 2.7.1.4). Catalysed by fructokinase: RX717_09180.
- D-Fructose 1-phosphate <=> Glycerone phosphate. D-Fructose 1-phosphate <=> Glycerone phosphate + D-Glyceraldehyde (R02568, EC 4.1.2.13). Catalysed by fructose-bisphosphate aldolase, class II: RX717_00550, fba.
- D-Fructose 1-phosphate <=> D-Fructose 1,6-bisphosphate. ATP + D-Fructose 1-phosphate <=> ADP + D-Fructose 1,6-bisphosphate (R13203, EC 2.7.1.56). Catalysed by 1-phosphofructokinase: pfkB (RX717_01450), RX717_14685.
- alpha-D-Glucose <=> beta-D-Glucose (R01602, EC 5.1.3.3). Catalysed by aldose 1-epimerase: RX717_14125.
- beta-D-Glucose <=> beta-D-Glucose 6-phosphate. ATP + beta-D-Glucose <=> ADP + beta-D-Glucose 6-phosphate (R01600, EC 2.7.1.2). Catalysed by glucokinase: RX717_08185, RX717_11985.
- alpha-D-Glucose 6-phosphate <=> alpha-D-Glucose. Protein N(pi)-phospho-L-histidine + D-Glucose <=> Protein histidine + alpha-D-Glucose 6-phosphate (R02738, EC 2.7.1.199). Catalysed by glucose PTS system EIICBA or EIICB component: RX717_02245.
- CTP <=> CMP. CTP + H2O <=> CMP + Diphosphate (R00515, EC 3.6.1.9, 3.6.1.-). Catalysed by nucleoside triphosphate diphosphatase: mazG; nucleoside triphosphate pyrophosphatase: RX717_04620.
- CMP <=> Cytidine. CMP + H2O <=> Cytidine + Orthophosphate (R00511, EC 3.1.3.5). Catalysed by 5'-nucleotidase: RX717_14200.
- CMP <=> Cytidine. ATP + Cytidine <=> ADP + CMP (R00513, EC 2.7.1.48). Catalysed by uridine kinase: RX717_09665.
- CMP <=> Cytidine. UTP + Cytidine <=> UDP + CMP (R00516). Catalysed by uridine kinase: RX717_09665.
- CMP <=> Cytidine. GTP + Cytidine <=> GDP + CMP (R00517, EC 2.7.1.48). Catalysed by uridine kinase: RX717_09665.
- CMP <=> Cytidine. dATP + Cytidine <=> dADP + CMP (R01548). Catalysed by uridine kinase: RX717_09665.
- CMP <=> Cytidine. dGTP + Cytidine <=> dGDP + CMP (R02091). Catalysed by uridine kinase: RX717_09665.
- CMP <=> Cytidine. dCTP + Cytidine <=> dCDP + CMP (R02371). Catalysed by uridine kinase: RX717_09665.
- CMP <=> Cytidine. dUTP + Cytidine <=> dUDP + CMP (R02372). Catalysed by uridine kinase: RX717_09665.
- CDP <=> CMP. ATP + CMP <=> ADP + CDP (R00512, EC 2.7.4.25). Catalysed by CMP/dCMP kinase: cmk (RX717_09095).
- dCTP <=> dUTP. dCTP + H2O <=> dUTP + Ammonia (R02325, EC 3.5.4.13). Catalysed by dCTP deaminase: dcd (RX717_08485).
- dUMP <=> dCMP. dCMP + H2O <=> dUMP + Ammonia (R01663, EC 3.5.4.12). Catalysed by dCMP deaminase: RX717_15420.
- dUTP <=> UTP. UTP + Formate <=> dUTP + CO2 + H2O (R11635, EC 1.1.98.6). Catalysed by ribonucleoside-triphosphate reductase (formate): nrdD, RX717_11205.
- CTP <=> dCTP. CTP + Formate <=> dCTP + CO2 + H2O (R11636, EC 1.1.98.6). Catalysed by ribonucleoside-triphosphate reductase (formate): nrdD, RX717_11205.
- Glutaconyl-1-CoA <=> Crotonoyl-CoA. Glutaconyl-1-CoA <=> Crotonoyl-CoA + CO2 (R03028, EC 1.3.8.6, 7.2.4.5). Catalysed by carboxybiotin decarboxylase: RX717_03880, RX717_15125.
- D-Lysine <=> 6-Amino-2-oxohexanoate. D-Lysine + 2-Oxo acid <=> 6-Amino-2-oxohexanoate + D-Amino acid (R02851, EC 2.6.1.21). Catalysed by D-alanine transaminase: RX717_05500.
- L-Serine <=> 5,10-Methylenetetrahydromethanopterin. L-Serine + 5,6,7,8-Tetrahydromethanopterin <=> 5,10-Methylenetetrahydromethanopterin + Glycine + H2O (R09099, EC 2.1.2.1). Catalysed by glycine hydroxymethyltransferase: glyA.
- Chitobiose <=> N-Acetyl-D-glucosamine. Chitobiose + H2O <=> 2 N-Acetyl-D-glucosamine (R00022, EC 3.2.1.52). Catalysed by beta-N-acetylhexosaminidase: RX717_04330.
- Hydroxyproline <=> L-1-Pyrroline-3-hydroxy-5-carboxylate. Hydroxyproline + NAD+ <=> L-1-Pyrroline-3-hydroxy-5-carboxylate + NADH + H+ (R03291, EC 1.5.1.2). Catalysed by pyrroline-5-carboxylate reductase: proC.
- Hydroxyproline <=> L-1-Pyrroline-3-hydroxy-5-carboxylate. Hydroxyproline + NADP+ <=> L-1-Pyrroline-3-hydroxy-5-carboxylate + NADPH + H+ (R03293, EC 1.5.1.2). Catalysed by pyrroline-5-carboxylate reductase: proC.
- alpha-D-Ribose 1-phosphate <=> D-Ribose 5-phosphate (R01057, EC 5.4.2.2). Catalysed by phosphoglucomutase: RX717_00345.
- UMP <=> UTP. UTP + H2O <=> UMP + Diphosphate (R00662, EC 3.6.1.9, 3.6.1.-). Catalysed by nucleoside triphosphate diphosphatase: mazG; nucleoside triphosphate pyrophosphatase: RX717_04620.
- UMP <=> Uridine. UMP + H2O <=> Uridine + Orthophosphate (R00963, EC 3.1.3.5). Catalysed by 5'-nucleotidase: RX717_14200.
- UMP <=> Uracil. UMP + Diphosphate <=> Uracil + 5-Phospho-alpha-D-ribose 1-diphosphate (R00966, EC 2.4.2.9). Catalysed by uracil phosphoribosyltransferase: upp (RX717_11185); pyrimidine operon attenuation protein / uracil phosphoribosyltransferase: pyrR (RX717_15340).
- UMP <=> Uridine. UTP + Uridine <=> UDP + UMP (R00967). Catalysed by uridine kinase: RX717_09665.
- UMP <=> Uridine. GTP + Uridine <=> GDP + UMP (R00968, EC 2.7.1.48). Catalysed by uridine kinase: RX717_09665.
- UMP <=> Uridine. ITP + Uridine <=> IDP + UMP (R00970). Catalysed by uridine kinase: RX717_09665.
- UMP <=> Uridine. dGTP + Uridine <=> dGDP + UMP (R01880). Catalysed by uridine kinase: RX717_09665.
- UMP <=> Uridine. dTTP + Uridine <=> dTDP + UMP (R02097). Catalysed by uridine kinase: RX717_09665.
- UMP <=> Uridine. dCTP + Uridine <=> dCDP + UMP (R02327). Catalysed by uridine kinase: RX717_09665.
- UMP <=> Uridine. dUTP + Uridine <=> dUDP + UMP (R02332). Catalysed by uridine kinase: RX717_09665.
- Thiamin diphosphate <=> Thiamin monophosphate. Thiamin diphosphate + H2O <=> Thiamin monophosphate + Orthophosphate (R00615, EC 3.6.1.-). Catalysed by ribosome biogenesis GTPase / thiamine phosphate phosphatase: rsgA.
- Thiamin diphosphate <=> Thiamin triphosphate. Thiamin diphosphate + ADP <=> Thiamin triphosphate + AMP (R11319, EC 2.7.4.3). Catalysed by adenylate kinase: RX717_13445.
- myo-Inositol <=> 2,4,6/3,5-Pentahydroxycyclohexanone. myo-Inositol + NAD+ <=> 2,4,6/3,5-Pentahydroxycyclohexanone + NADH + H+ (R01183, EC 1.1.1.18). Catalysed by myo-inositol 2-dehydrogenase / D-chiro-inositol 1-dehydrogenase: iolG (RX717_11690).
- 5-Deoxy-D-glucuronate <=> 2-Deoxy-5-keto-D-gluconic acid (R08503, EC 5.3.1.30). Catalysed by 5-deoxy-glucuronate isomerase: RX717_06475.
- 3-Dehydro-scyllo-inosose <=> 5-Dehydro-L-gluconate. 3-Dehydro-scyllo-inosose + H2O <=> 5-Dehydro-L-gluconate (R11771, EC 3.7.1.-). Catalysed by 3-dehydro-scyllo-inosose hydrolase: iolN (RX717_02060).
- 5-Dehydro-L-gluconate <=> D-Tagaturonate (R11772, EC 5.1.-.-). Catalysed by 5-keto-L-gluconate epimerase: RX717_02055, RX717_02110, RX717_12005.
- D-Tagaturonate <=> D-Fructuronate (R11624, EC 5.1.2.7). Catalysed by tagaturonate epimerase: RX717_00075, RX717_02045, RX717_05995.
- Carboxynorspermidine <=> Norspermidine. Carboxynorspermidine <=> Norspermidine + CO2 (R09082, EC 4.1.1.96). Catalysed by carboxynorspermidine decarboxylase: nspC (RX717_14490).
- meso-2,6-Diaminoheptanedioate <=> UDP-N-acetylmuramoyl-L-alanyl-gamma-D-glutamyl-meso-2,6-diaminopimelate. ATP + UDP-N-acetylmuramoyl-L-alanyl-D-glutamate + meso-2,6-Diaminoheptanedioate <=> ADP + Orthophosphate + UDP-N-acetylmuramoyl-L-alanyl-gamma-D-glutamyl-meso-2,6-diaminopimelate (R02788, EC 6.3.2.13). Catalysed by UDP-N-acetylmuramoyl-L-alanyl-D-glutamate--2,6-diaminopimelate ligase: RX717_10645.
- UDP-N-acetylmuramoyl-L-alanyl-gamma-D-glutamyl-meso-2,6-diaminopimelate <=> UDP-N-acetylmuramoyl-L-alanyl-D-glutamyl-6-carboxy-L-lysyl-D-alanyl-D-alanine. ATP + UDP-N-acetylmuramoyl-L-alanyl-gamma-D-glutamyl-meso-2,6-diaminopimelate + D-Alanyl-D-alanine <=> ADP + Orthophosphate + UDP-N-acetylmuramoyl-L-alanyl-D-glutamyl-6-carboxy-L-lysyl-D-alanyl-D-alanine (R04617, EC 6.3.2.10). Catalysed by UDP-N-acetylmuramoyl-tripeptide--D-alanyl-D-alanine ligase: murF (RX717_10640).
- UDP-N-acetylmuramoyl-L-alanyl-D-glutamyl-6-carboxy-L-lysyl-D-alanyl-D-alanine <=> Undecaprenyl-diphospho-N-acetylmuramoyl-L-alanyl-D-glutamyl-meso-2,6-diaminopimeloyl-D-alanyl-D-alanine. UDP-N-acetylmuramoyl-L-alanyl-D-glutamyl-6-carboxy-L-lysyl-D-alanyl-D-alanine + di-trans,poly-cis-Undecaprenyl phosphate <=> UMP + Undecaprenyl-diphospho-N-acetylmuramoyl-L-alanyl-D-glutamyl-meso-2,6-diaminopimeloyl-D-alanyl-D-alanine (R05630, EC 2.7.8.13). Catalysed by phospho-N-acetylmuramoyl-pentapeptide-transferase: mraY (RX717_10635).
- Undecaprenyl-diphospho-N-acetylmuramoyl-L-alanyl-D-glutamyl-meso-2,6-diaminopimeloyl-D-alanyl-D-alanine <=> Undecaprenyl-diphospho-N-acetylmuramoyl-(N-acetylglucosamine)-L-alanyl-D-glutamyl-meso-2,6-diaminopimeloyl-D-alanyl-D-alanine. Undecaprenyl-diphospho-N-acetylmuramoyl-L-alanyl-D-glutamyl-meso-2,6-diaminopimeloyl-D-alanyl-D-alanine + UDP-N-acetyl-alpha-D-glucosamine <=> Undecaprenyl-diphospho-N-acetylmuramoyl-(N-acetylglucosamine)-L-alanyl-D-glutamyl-meso-2,6-diaminopimeloyl-D-alanyl-D-alanine + UDP (R05032, EC 2.4.1.227). Catalysed by UDP-N-acetylglucosamine--N-acetylmuramyl-(pentapeptide) pyrophosphoryl-undecaprenol N-acetylglucosamine transferase: murG (RX717_10625).
- UDP-glucose <=> D-Glucose 1-phosphate. UDP-glucose + H2O <=> UMP + D-Glucose 1-phosphate (R00287, EC 3.6.1.9). Catalysed by nucleoside triphosphate diphosphatase: mazG.
- Sucrose <=> D-Glucose + D-Fructose. Sucrose + H2O <=> D-Fructose + D-Glucose (R00801, EC 3.2.1.26). Catalysed by beta-fructofuranosidase: RX717_09190.
- Phenylacetyl-CoA <=> Phenylacetic acid. Phenylacetyl-CoA + H2O <=> Phenylacetic acid + CoA (R09840, EC 3.1.2.-). Catalysed by acyl-CoA thioesterase: RX717_07045.
- Nicotinate D-ribonucleotide <=> Nicotinate. Nicotinate D-ribonucleotide + Diphosphate + ADP + Orthophosphate <=> Nicotinate + 5-Phospho-alpha-D-ribose 1-diphosphate + ATP + H2O + H+ (R01724, EC 6.3.4.21). Catalysed by nicotinate phosphoribosyltransferase: RX717_04825.
- Nicotinate D-ribonucleotide <=> Deamino-NAD+. Deamino-NAD+ + H2O <=> AMP + Nicotinate D-ribonucleotide (R03004, EC 3.6.1.9). Catalysed by nucleoside triphosphate diphosphatase: mazG.
- Nicotinate D-ribonucleotide <=> Nicotinate D-ribonucleoside. Nicotinate D-ribonucleotide + H2O <=> Nicotinate D-ribonucleoside + Orthophosphate (R03346, EC 3.1.3.5). Catalysed by 5'-nucleotidase: RX717_14200.
- Nicotinate D-ribonucleoside <=> Nicotinate. Nicotinate D-ribonucleoside + Orthophosphate <=> Nicotinate + alpha-D-Ribose 1-phosphate + H+ (R02295, EC 2.4.2.1). Catalysed by purine-nucleoside phosphorylase: RX717_07395.
- NAD+ <=> NADP+. ATP + NAD+ <=> ADP + NADP+ (R00104, EC 2.7.1.23). Catalysed by NAD+ kinase: RX717_09850.
- NAD+ <=> Nicotinamide. NAD+ + Histone N6-acetyl-L-lysine + H2O <=> Nicotinamide + Histone-L-lysine + O-Acetyl-ADP-ribose + H+ (R10633, EC 2.3.1.286). Catalysed by NAD-dependent protein deacetylase/lipoamidase: RX717_06210.
- NAD+ <=> Nicotinamide. NAD+ + Protein N6-acetyl-L-lysine + H2O <=> Nicotinamide + Protein lysine + O-Acetyl-ADP-ribose + H+ (R10634, EC 2.3.1.286). Catalysed by NAD-dependent protein deacetylase/lipoamidase: RX717_06210.
- dGDP <=> dGTP. dGTP + Pyruvate <=> dGDP + Phosphoenolpyruvate (R01858, EC 2.7.1.40). Catalysed by pyruvate kinase: pyk.
- dGDP <=> dGMP. ATP + dGMP <=> ADP + dGDP (R02090, EC 2.7.4.8). Catalysed by guanylate kinase: gmk.
- dCDP <=> dCMP. ATP + dCMP <=> ADP + dCDP (R01665, EC 2.7.4.25). Catalysed by CMP/dCMP kinase: cmk.
- L-Galactonate <=> D-Tagaturonate. L-Galactonate + NAD+ <=> D-Tagaturonate + NADH + H+ (R12146, EC 1.1.1.414). Catalysed by L-galactonate 5-dehydrogenase: RX717_10075.
- L-Alanine <=> Pyruvate. L-Alanine + NAD+ + H2O <=> Pyruvate + Ammonia + NADH + H+ (R00396, EC 1.4.1.1). Catalysed by alanine dehydrogenase: ald (RX717_02770).
- L-Alanine <=> D-Alanine (R00401, EC 5.1.1.1). Catalysed by alanine racemase: alr (RX717_08800).
- Formate <=> CO2. Formate + NAD+ <=> H+ + CO2 + NADH (R00519, EC 1.17.1.9). Catalysed by formate dehydrogenase subunit gamma: RX717_10570.
